One subsystem of Path2Models BMID000000140979, a genome-scale metabolic model of Salmonella pullorum (strain RKS5078 / SGSC2294): 104 reactions and 140 genes.
The model assigns no subsystems; reactions are grouped by the KEGG pathway of their KEGG reaction, so a group may be only a fragment of its pathway. Arrows are two-way because the pipeline did not curate directions.

reaction | equation | compartment | EC | gene rule | PMID
ATP:pyruvate 2-O-phosphotransferase | pyruvate + ATP <-> H(+) + ADP + phosphoenolpyruvate | intracellular | 2.7.1.40 | SPUL_1195 or SPUL_1772 or SPUL_0352 or MetaCyc_GH9O_1276_MONOMER or MetaCyc_GH9O_1948_MONOMER | -
GTP:pyruvate 2-O-phosphotransferase | H(+) + pyruvate + GTP <-> H(+) + GDP(2-) + phosphoenolpyruvate | intracellular | 2.7.1.40 | SPUL_1195 or SPUL_1772 or SPUL_0352 | -
2'-Deoxyguanosine 5'-diphosphate:oxidized-thioredoxin 2'-oxidoreductase | thioredoxin + GDP(2-) <-> thioredoxin disulfide + H2O + dGDP | intracellular | 1.17.4.1 | SPUL_0613 or SPUL_0614 or SPUL_2804 or SPUL_2805 or MetaCyc_GH9O_705_MONOMER or MetaCyc_GH9O_706_MONOMER or MetaCyc_GH9O_3479_MONOMER or MetaCyc_GH9O_3480_MONOMER | -
ATP:dGMP phosphotransferase | dGDP + ADP <-> ATP + dGMP(2-) | intracellular | 2.7.4.12, 2.7.4.8 | SPUL_3823 | -
2'-Deoxyguanosine 5'-monophosphate phosphohydrolase | H2O + dGMP(2-) <-> 2'-deoxyguanosine + phosphate | intracellular | 3.1.3.2, 3.1.3.31, 3.1.3.5, 3.1.3.6, 3.6.1.11 | SPUL_0556 or SPUL_2466 or SPUL_2926 or SPUL_4549 | -
Deoxyguanosine:orthophosphate ribosyltransferase | guanine + 2-deoxy-alpha-D-ribose 1-phosphate(2-) <-> 2'-deoxyguanosine + phosphate | intracellular | 2.4.2.1, 2.4.2.4 | SPUL_4561 | -
dGTP triphosphohydrolase | H2O + dGTP(3-) <-> H(+) + triphosphate(4-) + 2'-deoxyguanosine | intracellular | 3.1.5.1 | SPUL_0227 or MetaCyc_GH9O_265_MONOMER | -
ATP:deoxyguanosine 5'-phosphotransferase | H(+) + dGMP(2-) + ADP <-> ATP + 2'-deoxyguanosine | intracellular | 2.7.1.113, 2.7.1.74 | SPUL_0556 or SPUL_2466 or SPUL_2926 or SPUL_4549 | -
2'-Deoxyguanosine 5'-triphosphate diphosphohydrolase | H2O + dGTP(3-) <-> H(+) + diphosphate(3-) + dGMP(2-) | intracellular | 3.5.4.25, 3.6.1.-, 3.6.1.19, 3.6.1.23, 3.6.1.55, 3.6.1.56 | SPUL_3105 | -
5-phosphoribosylamine:diphosphate phospho-alpha-D-ribosyltransferase (glutamate-amidating) | H2O + L-glutamine zwitterion + 5-phosphoribosyl diphosphate <-> diphosphate(3-) + 5-phosphonato-D-ribosylaminium(1-) + L-glutamate | intracellular | 2.4.2.14 | SPUL_0523 or MetaCyc_GH9O_607_MONOMER | -
Xanthosine-5'-phosphate:L-glutamine amido-ligase (AMP-forming) | H2O + 5'-xanthylate(2-) + ATP + L-glutamine zwitterion <-> 2 H(+) + diphosphate(3-) + GMP(3-) + AMP + L-glutamate | intracellular | 6.3.4.1, 6.3.5.2 | SPUL_0370 or SPUL_0444 or MetaCyc_GH9O_433_MONOMER or MetaCyc_GH9O_515_MONOMER or MetaCyc_GH9O_1518_MONOMER | -
5'-Phosphoribosylformylglycinamide:L-glutamine amido-ligase (ADP-forming) | H2O + ATP + L-glutamine zwitterion + N(2)-formyl-N(1)-(5-phospho-D-ribosyl)glycinamide(2-) <-> H(+) + 2-(Formamido)-N1-(5-prime-phosphoribosyl)acetamidine + ADP + L-glutamate + phosphate | intracellular | 6.3.5.3 | SPUL_0308 or MetaCyc_GH9O_359_MONOMER | -
2-(Formamido)-N1-(5-phosphoribosyl)acetamidine cyclo-ligase (ADP-forming) | H(+) + ATP + 2-(Formamido)-N1-(5-prime-phosphoribosyl)acetamidine <-> H(+) + 5-amino-1-(5-phosphonato-D-ribosyl)imidazol-3-ium + ADP + phosphate | intracellular | 6.3.3.1 | SPUL_0378 or MetaCyc_GH9O_443_MONOMER | -
5-amino-1-(5-phospho-D-ribosyl)imidazole:carbon-dioxide ligase (ADP-forming) | 2 H(+) + 5-carboxylatoamino-1-(5-O-phosphonato-D-ribosyl)imidazole(3-) + ADP + phosphate <-> ATP + 5-amino-1-(5-phosphonato-D-ribosyl)imidazol-3-ium + bicarbonate | intracellular | 6.3.4.18 | SPUL_2426 or MetaCyc_GH9O_3024_MONOMER | -
1-(5-phospho-D-ribosyl)-5-amino-4-imidazolecarboxylate carboxy-lyase | 2 H(+) + 5-amino-1-(5-phosphonato-D-ribosyl)imidazole-4-carboxylate <-> CO(2) + 5-amino-1-(5-phosphonato-D-ribosyl)imidazol-3-ium | intracellular | 4.1.1.21 | MetaCyc_GH9O_3023_MONOMER or MetaCyc_GH9O_3024_MONOMER | -
allantoate amidinohydrolase (decarboxylating) | 2 H(+) + H2O + allantoate <-> CO(2) + NH4(+) + (S)-2-ureidoglycine | intracellular | 3.5.3.9 | SPUL_2433 or MetaCyc_GH9O_3030_MONOMER | -
Ureidoglycine aminohydrolase | H2O + (S)-2-ureidoglycine <-> NH4(+) + (-)-ureidoglycolate | intracellular | 3.5.3.-, 3.5.3.9 | SPUL_2434 or MetaCyc_GH9O_3031_MONOMER | -
Deoxyadenosine aminohydrolase | H(+) + H2O + 2'-deoxyadenosine <-> NH4(+) + 2'-deoxyinosine | intracellular | 3.5.4.17, 3.5.4.4 | SPUL_1278 or MetaCyc_GH9O_1854_MONOMER | -
Deoxyinosine:orthophosphate ribosyltransferase | hypoxanthine + 2-deoxy-alpha-D-ribose 1-phosphate(2-) <-> phosphate + 2'-deoxyinosine | intracellular | 2.4.2.1, 2.4.2.4 | SPUL_4561 | -
Adenosine aminohydrolase | H(+) + H2O + adenosine <-> NH4(+) + inosine | intracellular | 3.5.4.4 | SPUL_1278 or MetaCyc_GH9O_1854_MONOMER | -
ATP:inosine 5'-phosphotransferase | H(+) + IMP(2-) + ADP <-> ATP + inosine | intracellular | 2.7.1.73 | SPUL_2470 or MetaCyc_GH9O_3070_MONOMER | -
Inosine 5'-monophosphate phosphohydrolase | inosine + phosphate <-> IMP(2-) + H2O | intracellular | 3.1.3.1, 3.1.3.31, 3.1.3.5 | SPUL_0556 or SPUL_2466 or SPUL_2926 or SPUL_4549 or MetaCyc_GH9O_3066_MONOMER | -
IMP:L-aspartate ligase (GDP-forming) | H(+) + IMP(2-) + L-aspartate(1-) + GTP <-> 2 H(+) + GDP(2-) + N(6)-(1,2-dicarboxylatoethyl)-AMP(4-) + phosphate | intracellular | 6.3.4.4 | SPUL_4356 or MetaCyc_GH9O_5488_MONOMER | -
N6-(1,2-dicarboxyethyl)AMP AMP-lyase (fumarate-forming) | AMP + fumarate(2-) <-> N(6)-(1,2-dicarboxylatoethyl)-AMP(4-) | intracellular | 4.3.2.2 | SPUL_1036 or MetaCyc_GH9O_2279_MONOMER | -
ATP:GMP phosphotransferase | H(+) + GMP(3-) + ATP <-> GDP(2-) + ADP | intracellular | 2.7.4.8 | SPUL_3823 or MetaCyc_GH9O_4630_MONOMER | -
guanosine-3',5'-bis(diphosphate) 3'-diphosphohydrolase | H(+) + guanosine 3',5'-bis(diphosphate) + H2O <-> diphosphate(3-) + GDP(2-) | intracellular | 3.1.7.2 | SPUL_3821 or MetaCyc_GH9O_4632_MONOMER | -
polyribonucleotide:phosphate guanylyltransferase | A 3'-phosphopolynucleotide + phosphate <-> GDP(2-) + A 3'-phosphopolynucleotide | intracellular | 2.7.7.8 | SPUL_3291 | -
polyribonucleotide:phosphate adenylyltransferase | A 3'-phosphopolynucleotide + phosphate <-> A 3'-phosphopolynucleotide + ADP | intracellular | 2.7.7.8 | SPUL_3291 | -
ATP:polynucleotide adenylyltransferase | ATP + A 3'-phosphopolynucleotide <-> diphosphate(3-) + A 3'-phosphopolynucleotide | intracellular | 2.7.7.19, 2.7.7.48, 2.7.7.6 | SPUL_3432 or SPUL_3433 or SPUL_3822 or SPUL_4167 | -
GTP:RNA guanylyltransferase (DNA-directed) | A 3'-phosphopolynucleotide + GTP <-> diphosphate(3-) + A 3'-phosphopolynucleotide | intracellular | 2.7.7.48, 2.7.7.6 | SPUL_3432 or SPUL_3433 or SPUL_3822 or SPUL_4167 | -
ATP diphosphate-lyase (cyclizing; 3',5'-cyclic-AMP-forming) | ATP <-> diphosphate(3-) + 3',5'-cyclic AMP(1-) | intracellular | 4.6.1.1 | SPUL_3490 or MetaCyc_GH9O_4878_MONOMER | -
adenosine 3',5'-phosphate 5'-nucleotidohydrolase | H2O + 3',5'-cyclic AMP(1-) <-> H(+) + AMP | intracellular | 3.1.4.17, 3.1.4.53 | MetaCyc_GH9O_3964_MONOMER | -
Deoxyadenosine 5'-triphosphate:DNA deoxynucleotidyltransferase (DNA-directed) | diphosphate(3-) + DNA <-> dATP + DNA | intracellular | 2.7.7.7 | SPUL_0251 or SPUL_1002 or SPUL_1760 or SPUL_2314 or SPUL_2479 or SPUL_2718 or SPUL_3671 or SPUL_3729 or SPUL_4453 or SPUL_4547 | -
2'-Deoxyadenosine 5'-triphosphate:oxydized-thioredoxin 2'-oxidoreductase | thioredoxin + ATP <-> thioredoxin disulfide + H2O + dATP | intracellular | 1.17.4.2 | SPUL_4425 | -
ATP:dADP phosphotransferase | ATP + dADP <-> dATP + ADP | intracellular | 2.7.4.6 | SPUL_0352 or SPUL_1195 or SPUL_1772 | -
dATP:pyruvate 2-O-phosphotransferase | pyruvate + dATP <-> H(+) + dADP + phosphoenolpyruvate | intracellular | 2.7.1.40 | SPUL_1195 or SPUL_1772 or SPUL_0352 | -
2'-Deoxyadenosine 5'-diphosphate:oxidized-thioredoxin 2'-oxidoreductase | thioredoxin + ADP <-> thioredoxin disulfide + H2O + dADP | intracellular | 1.17.4.1 | SPUL_0613 or SPUL_0614 or SPUL_2804 or SPUL_2805 | -
ATP:dAMP phosphotransferase | dADP + ADP <-> ATP + dAMP | intracellular | 2.7.4.11, 2.7.4.3 | SPUL_2474 | -
2'-Deoxyadenosine 5'-monophosphate phosphohydrolase | H2O + dAMP <-> 2'-deoxyadenosine + phosphate | intracellular | 3.1.3.5 | SPUL_0556 or SPUL_2466 or SPUL_2926 or SPUL_4549 | -
Deoxyadenosine:orthophosphate ribosyltransferase | adenine + 2-deoxy-alpha-D-ribose 1-phosphate(2-) <-> 2'-deoxyadenosine + phosphate | intracellular | 2.4.2.1, 2.4.2.4 | SPUL_4561 or MetaCyc_GH9O_532_MONOMER or MetaCyc_GH9O_5740_MONOMER | -
ATP:deoxyadenosine 5'-phosphotransferase | H(+) + dAMP + ADP <-> ATP + 2'-deoxyadenosine | intracellular | 2.7.1.74, 2.7.1.76 | SPUL_0556 or SPUL_2466 or SPUL_2926 or SPUL_4549 | -
2'-Deoxyguanosine 5'-triphosphate:oxydized-thioredoxin 2'-oxidoreductase | thioredoxin + GTP <-> thioredoxin disulfide + H2O + dGTP(3-) | intracellular | 1.17.4.2 | SPUL_4425 | -
ATP:dGDP phosphotransferase | H(+) + ATP + dGDP <-> dGTP(3-) + ADP | intracellular | 2.7.4.6 | SPUL_0352 or SPUL_1195 or SPUL_1772 | -
Deoxyguanosine 5'-triphosphate:DNA deoxynucleotidyltransferase (DNA-directed) | diphosphate(3-) + DNA <-> dGTP(3-) + DNA | intracellular | 2.7.7.7 | SPUL_0251 or SPUL_1002 or SPUL_1760 or SPUL_2314 or SPUL_2479 or SPUL_2718 or SPUL_3671 or SPUL_3729 or SPUL_4453 or SPUL_4547 | -
dGTP:pyruvate 2-O-phosphotransferase | pyruvate + dGTP(3-) <-> H(+) + dGDP + phosphoenolpyruvate | intracellular | 2.7.1.40 | SPUL_1195 or SPUL_1772 or SPUL_0352 | -
AMP:diphosphate phospho-D-ribosyltransferase | adenine + 5-phosphoribosyl diphosphate <-> diphosphate(3-) + AMP | intracellular | 2.4.2.7, 2.4.2.8 | SPUL_2480 or MetaCyc_GH9O_3082_MONOMER | -
Xanthosine-5'-phosphate:ammonia ligase (AMP-forming) | 2 H(+) + diphosphate(3-) + GMP(3-) + AMP <-> NH4(+) + 5'-xanthylate(2-) + ATP | intracellular | 6.3.4.1, 6.3.5.2 | SPUL_0370 or SPUL_0444 or MetaCyc_GH9O_433_MONOMER | -
inosine-5'-phosphate:NADP+ oxidoreductase (aminating) | 2 H(+) + GMP(3-) + NADPH <-> IMP(2-) + NH4(+) + NADP(+) | intracellular | 1.6.6.8, 1.7.1.7 | SPUL_0151 or MetaCyc_GH9O_175_MONOMER | -
IMP:NAD+ oxidoreductase | H(+) + NADH(2-) + 5'-xanthylate(2-) <-> IMP(2-) + H2O + NAD(+) | intracellular | 1.1.1.205 | SPUL_0369 or MetaCyc_GH9O_432_MONOMER | -
IMP:diphosphate phospho-D-ribosyltransferase | hypoxanthine + 5-phosphoribosyl diphosphate <-> diphosphate(3-) + IMP(2-) | intracellular | 2.4.2.8 | SPUL_0186 or MetaCyc_GH9O_208_MONOMER or MetaCyc_GH9O_3278_MONOMER | -
Inosine 5'-triphosphate pyrophosphohydrolase | H2O + ITP(3-) <-> H(+) + diphosphate(3-) + IMP(2-) | intracellular | 3.6.1.-, 3.6.1.19, 3.6.1.8 | SPUL_2956 or SPUL_3105 | -
IMP 1,2-hydrolase (decyclizing) | IMP(2-) + H2O <-> 5-formamido-1-(5-phospho-D-ribosyl)imidazole-4-carboxamide(2-) | intracellular | 2.1.2.3, 3.5.4.10 | SPUL_3408 or MetaCyc_GH9O_5155_MONOMER | -
10-Formyltetrahydrofolate:5'-phosphoribosyl-5-amino-4-imidazolecarboxamide formyltransferase | 10-formyltetrahydrofolate(2-) + 5-amino-1-(5-phospho-D-ribosyl)imidazole-4-carboxamide(2-) <-> 5-formamido-1-(5-phospho-D-ribosyl)imidazole-4-carboxamide(2-) + (6S)-5,6,7,8-tetrahydrofolate | intracellular | 2.1.2.3 | SPUL_3408 or SPUL_0377 or SPUL_1767 or MetaCyc_GH9O_5155_MONOMER | -
5-formaminoimidazole-4-carboxamide-1-beta-D-ribofuranosyl 5'-monophosphate synthetase | ATP + 5-amino-1-(5-phospho-D-ribosyl)imidazole-4-carboxamide(2-) + formate <-> 5-formamido-1-(5-phospho-D-ribosyl)imidazole-4-carboxamide(2-) + ADP + phosphate | intracellular | 6.3.4.- | SPUL_3408 | -
10-Formyltetrahydrofolate:5'-phosphoribosylglycinamide formyltransferase | H(+) + N(2)-formyl-N(1)-(5-phospho-D-ribosyl)glycinamide(2-) + (6S)-5,6,7,8-tetrahydrofolate <-> 10-formyltetrahydrofolate(2-) + N(1)-(5-phospho-D-ribosyl)glycinamide(1-) | intracellular | 2.1.2.2 | SPUL_0377 or SPUL_1767 or SPUL_3408 or MetaCyc_GH9O_442_MONOMER | -
5-Phospho-D-ribosylamine:glycine ligase (ADP-forming) | H(+) + N(1)-(5-phospho-D-ribosyl)glycinamide(1-) + ADP + phosphate <-> glycine + ATP + 5-phosphonato-D-ribosylaminium(1-) | intracellular | 6.3.4.13 | SPUL_3409 or MetaCyc_GH9O_5154_MONOMER | -
5'-Inosinate phosphoribohydrolase | hypoxanthine + D-ribose 5-phosphate <-> IMP(2-) + H2O | intracellular | 3.2.2.12 | SPUL_0186 | -
XMP:pyrophosphate phosphoribosyltransferase | 9H-xanthine + 5-phosphoribosyl diphosphate <-> diphosphate(3-) + 5'-xanthylate(2-) | intracellular | 2.4.2.22, 2.4.2.8 | SPUL_0186 or SPUL_2656 or MetaCyc_GH9O_3278_MONOMER | -
GMP:diphosphate 5-phospho-alpha-D-ribosyltransferase | guanine + 5-phosphoribosyl diphosphate <-> diphosphate(3-) + GMP(3-) | intracellular | 2.4.2.22, 2.4.2.7, 2.4.2.8 | SPUL_0186 or SPUL_2656 or SPUL_2480 or MetaCyc_GH9O_208_MONOMER or MetaCyc_GH9O_3278_MONOMER | -
Guanosine 5'-monophosphate phosphohydrolase | guanosine + phosphate <-> GMP(3-) + H2O | intracellular | 3.1.3.1, 3.1.3.2, 3.1.3.25, 3.1.3.31, 3.1.3.5, 3.1.3.6, 3.6.1.11 | SPUL_0556 or SPUL_2466 or SPUL_2926 or SPUL_4549 or MetaCyc_GH9O_3066_MONOMER | -
ATP:guanosine 5'-phosphotransferase | H(+) + GMP(3-) + ADP <-> ATP + guanosine | intracellular | 2.7.1.73 | SPUL_2470 or MetaCyc_GH9O_3070_MONOMER | -
guanosine:phosphate alpha-D-ribosyltransferase | guanine + alpha-D-ribose 1-phosphate(2-) <-> guanosine + phosphate | intracellular | 2.4.2.1, 2.4.2.15 | SPUL_4561 | -
GTP diphosphohydrolase (diphosphate-forming) | H2O + GTP <-> H(+) + diphosphate(3-) + GMP(3-) | intracellular | 3.5.4.25, 3.6.1.19, 3.6.1.55, 3.6.1.8, 3.6.1.9 | SPUL_2956 or SPUL_3105 | -
ATP:sulfate adenylyltransferase | H(+) + ATP + sulfate <-> diphosphate(3-) + adenosine 5'-phosphosulfate | intracellular | 2.7.7.4 | SPUL_2933 or SPUL_2934 or MetaCyc_GH9O_3640_MONOMER or MetaCyc_GH9O_3641_MONOMER | -
ATP:adenylylsulfate 3'-phosphotransferase | H(+) + 3'-phosphoadenosine-5'-phosphosulfate + ADP <-> adenosine 5'-phosphosulfate + ATP | intracellular | 2.7.1.25 | SPUL_2932 or SPUL_4396 or MetaCyc_GH9O_3639_MONOMER | -
XTP pyrophosphohydrolase | H(+) + diphosphate(3-) + 5'-xanthylate(2-) <-> XTP(3-) + H2O | intracellular | 3.6.1.-, 3.6.1.19 | SPUL_3105 | -
ATP diphosphohydrolase (diphosphate-forming) | H2O + ATP <-> H(+) + diphosphate(3-) + AMP | intracellular | 3.6.1.8, 6.5.1.1, 6.5.1.3 | SPUL_2956 | -
2'-Deoxyinosine-5'-triphosphate pyrophosphohydrolase | dITP + H2O <-> H(+) + diphosphate(3-) + dIMP | intracellular | 3.6.1.-, 3.6.1.19 | SPUL_3105 | -
GTP diphosphate-lyase (cyclizing; 3',5'-cyclic-GMP-forming) | diphosphate(3-) + 3',5'-cyclic GMP(1-) <-> GTP | intracellular | 4.6.1.1, 4.6.1.2 | SPUL_3490 | -
1-(5'-Phosphoribosyl)-5-amino-4-imidazolecarboxamide:pyrophosphate phosphoribosyltransferase | 5-phosphoribosyl diphosphate + 5-amino-4-imidazolecarboxyamide <-> diphosphate(3-) + 5-amino-1-(5-phospho-D-ribosyl)imidazole-4-carboxamide(2-) | intracellular | 2.4.2.7 | SPUL_2480 | -
1-(5'-Phosphoribosyl)-5-amino-4-(N-succinocarboxamide)-imidazole AMP-lyase | (2S)-2-[5-amino-1-(5-O-phosphonato-beta-D-ribosyl)imidazole-4-carboxamido]succinate <-> 5-amino-1-(5-phospho-D-ribosyl)imidazole-4-carboxamide(2-) + fumarate(2-) | intracellular | 4.3.2.2 | SPUL_1036 or MetaCyc_GH9O_2279_MONOMER | -
Xanthosine 5'-phosphate phosphohydrolase | H2O + 5'-xanthylate(2-) <-> xanthosine + phosphate | intracellular | 3.1.3.5 | SPUL_0556 or SPUL_2466 or SPUL_2926 or SPUL_4549 or MetaCyc_GH9O_3066_MONOMER | -
Xanthosine:orthophosphate ribosyltransferase | 9H-xanthine + alpha-D-ribose 1-phosphate(2-) <-> xanthosine + phosphate | intracellular | 2.4.2.-, 2.4.2.1 | SPUL_4561 or SPUL_0460 or MetaCyc_GH9O_532_MONOMER or MetaCyc_GH9O_5740_MONOMER | -
(S)-Ureidoglycolate:NADP+ oxidoreductase | H(+) + oxalurate + NADPH <-> (-)-ureidoglycolate + NADP(+) | intracellular | 1.1.1.154 | MetaCyc_GH9O_3029_MONOMER | -
(S)-ureidoglycolate amidohydrolase (decarboxylating) | 2 H(+) + H2O + (-)-ureidoglycolate <-> CO(2) + 2 NH4(+) + glyoxylate | intracellular | 3.5.3.19 | SPUL_2444 or MetaCyc_GH9O_3042_MONOMER | -
ATP:carbamate phosphotransferase | 2 H(+) + carbamoyl phosphate(2-) + ADP <-> CO(2) + NH4(+) + ATP | intracellular | 2.7.2.2 | SPUL_2427 or SPUL_4441 or MetaCyc_GH9O_3025_MONOMER or MetaCyc_GH9O_5610_MONOMER | -
(S)-ureidoglycolate urea-lyase (glyoxylate-forming) | urea + glyoxylate <-> (-)-ureidoglycolate | intracellular | 4.3.2.3 | MetaCyc_GH9O_3042_MONOMER | -
Allantoate amidinohydrolase | H2O + allantoate <-> urea + (-)-ureidoglycolate | intracellular | 3.5.3.4 | - | -
ATP:GDP phosphotransferase | H(+) + GTP + ADP <-> ATP + GDP(2-) | intracellular | 2.7.4.6, 2.7.4.8 | SPUL_0352 or SPUL_1195 or SPUL_1772 | -
GTP phosphohydrolase | H(+) + H2O + GTP <-> H(+) + GDP(2-) + phosphate | intracellular | 3.6.1.15, 3.6.1.3, 3.6.1.5, 3.6.5.-, 3.6.5.1, 3.6.5.2, 3.6.5.3, 3.6.5.4, 3.6.5.5, 3.6.5.6, 3.6.5.n1 | MetaCyc_GH9O_4108_MONOMER or MetaCyc_GH9O_5484_MONOMER or MetaCyc_GH9O_5223_MONOMER | -
inosine:phosphate alpha-D-ribosyltransferase | hypoxanthine + alpha-D-ribose 1-phosphate(2-) <-> inosine + phosphate | intracellular | 2.4.2.1, 2.4.2.15, 2.4.2.44 | SPUL_4561 | -
ATP:D-ribose-5-phosphate diphosphotransferase | H(+) + AMP + 5-phosphoribosyl diphosphate <-> ATP + D-ribose 5-phosphate | intracellular | 2.7.6.1 | SPUL_1594 or MetaCyc_GH9O_1444_MONOMER | -
D-Ribose 1,5-phosphomutase | alpha-D-ribose 1-phosphate(2-) <-> D-ribose 5-phosphate | intracellular | 5.4.2.2, 5.4.2.7 | SPUL_4560 or SPUL_2265 or MetaCyc_GH9O_5738_MONOMER | -
AMP phosphoribohydrolase | adenine + D-ribose 5-phosphate <-> AMP + H2O | intracellular | 3.2.2.4 | SPUL_0889 or MetaCyc_GH9O_1094_MONOMER | -
ADP-ribose ribophosphohydrolase | H2O + ADP-D-ribose <-> 2 H(+) + AMP + D-ribose 5-phosphate | intracellular | 3.6.1.-, 3.6.1.13, 3.6.1.21, 3.6.1.53 | SPUL_3196 or SPUL_4087 or MetaCyc_GH9O_3966_MONOMER or MetaCyc_GH9O_4336_MONOMER | -
1-(5-Phosphoribosyl)-5-amino-4-carboxyimidazole:L-aspartate ligase (ADP-forming) | H(+) + (2S)-2-[5-amino-1-(5-O-phosphonato-beta-D-ribosyl)imidazole-4-carboxamido]succinate + ADP + phosphate <-> ATP + L-aspartate(1-) + 5-amino-1-(5-phosphonato-D-ribosyl)imidazole-4-carboxylate | intracellular | 6.3.2.6 | SPUL_0393 or MetaCyc_GH9O_460_MONOMER | -
5-carboxyamino-1-(5-phospho-D-ribosyl)imidazole carboxymutase | 5-amino-1-(5-phosphonato-D-ribosyl)imidazole-4-carboxylate <-> 5-carboxylatoamino-1-(5-O-phosphonato-D-ribosyl)imidazole(3-) | intracellular | 5.4.99.18 | SPUL_2425 or MetaCyc_GH9O_3023_MONOMER | -
ATP:ADP phosphatransferase | ATP + ADP <-> ATP + ADP | intracellular | 2.4.2.12, 2.7.4.6, 3.6.4.10 | SPUL_0352 or SPUL_1195 or SPUL_1772 | -
ATP:AMP phosphotransferase | AMP + ATP <-> 2 ADP | intracellular | 2.7.4.3 | SPUL_2474 or MetaCyc_GH9O_3074_MONOMER | -
ATP:IDP phosphotransferase | H(+) + ATP + IDP <-> ITP(3-) + ADP | intracellular | 2.7.4.6 | SPUL_0352 | -
Allantoin amidohydrolase | H2O + Allantoin <-> H(+) + allantoate | intracellular | 3.5.2.5 | SPUL_2437 or MetaCyc_GH9O_3034_MONOMER | -
5-hydroxyisourate amidohydrolase | H(+) + 5-hydroxy-2-oxo-4-ureido-2,5-dihydro-1H-imidazole-5-carboxylate <-> 5-hydroxyisouric acid + H2O | intracellular | 3.5.2.17 | SPUL_1960 | -
guanosine 3'-diphosphate 5'-triphosphate 5'-phosphohydrolase | 2 H(+) + guanosine 3',5'-bis(diphosphate) + phosphate <-> H(+) + guanosine 3'-diphosphate 5'-triphosphate + H2O | intracellular | 3.6.1.11, 3.6.1.40 | SPUL_0375 or SPUL_3512 or MetaCyc_GH9O_4849_MONOMER | -
ATP:GTP 3'-diphosphotransferase | H(+) + AMP + guanosine 3'-diphosphate 5'-triphosphate <-> ATP + GTP | intracellular | 2.7.6.5 | SPUL_2964 or MetaCyc_GH9O_3668_MONOMER or MetaCyc_GH9O_4632_MONOMER | -
P1,P4-bis(5'-adenosyl)-tetraphosphate nucleotidebisphosphohydrolase | 2 H(+) + 2 ADP <-> P(1),P(4)-bis(5'-adenosyl) tetraphosphate(4-) + H2O | intracellular | 3.6.1.41 | SPUL_0093 or MetaCyc_GH9O_112_MONOMER | -
2',3'-Cyclic GMP 3'-nucleotidohydrolase | H2O + 2',3'-cyclic GMP <-> H(+) + 3'-GMP | intracellular | 3.1.4.16 | SPUL_4395 | -
2',3'-Cyclic AMP 3'-nucleotidohydrolase | H2O + 2',3'-cyclic AMP <-> H(+) + 3'-AMP | intracellular | 3.1.4.16 | SPUL_4395 | -
ATP phosphohydrolase | H2O + ATP <-> H(+) + ADP + phosphate | intracellular | 3.6.3.6 | SPUL_2956 or MetaCyc_GH9O_2479_MONOMER or MetaCyc_GH9O_865_MONOMER or MetaCyc_GH9O_4813_MONOMER or MetaCyc_GH9O_5479_MONOMER | -
ATP:dIDP phosphotransferase | dIDP + ATP <-> dITP + ADP | intracellular | 2.7.4.6 | SPUL_0352 | -
ATP:adenosine 5'-phosphotransferase | H(+) + AMP + ADP <-> adenosine + ATP | intracellular | 2.7.1.20, 2.7.1.74 | SPUL_0556 or SPUL_2466 or SPUL_2926 or SPUL_4549 | -
Adenosine 5'-monophosphate phosphohydrolase | adenosine + phosphate <-> AMP + H2O | intracellular | 3.1.3.1, 3.1.3.2, 3.1.3.31, 3.1.3.5, 3.1.3.6, 3.6.1.11, 3.6.1.5, 3.6.1.9 | SPUL_0556 or SPUL_2466 or SPUL_2926 or SPUL_4549 or MetaCyc_GH9O_3066_MONOMER | -
Adenosine:phosphate alpha-D-ribosyltransferase | adenosine + phosphate <-> adenine + alpha-D-ribose 1-phosphate(2-) | intracellular | 2.4.2.1, 2.4.2.28 | SPUL_4561 or MetaCyc_GH9O_532_MONOMER or MetaCyc_GH9O_5740_MONOMER | -
Adenosine ribohydrolase | H2O + adenosine <-> adenine + beta-D-ribose | intracellular | 3.2.2.1, 3.2.2.7, 3.2.2.8 | SPUL_4561 | -
Carbamoyl-phosphate:oxamate carbamoyltransferase | oxalurate + phosphate <-> carbamoyl phosphate(2-) + oxamate | intracellular | 2.1.3.5 | - | -

Genes: SPUL_1195, SPUL_1772, SPUL_0352, MetaCyc_GH9O_1276_MONOMER, MetaCyc_GH9O_1948_MONOMER, SPUL_1594, MetaCyc_GH9O_1444_MONOMER, SPUL_4560, SPUL_2265, MetaCyc_GH9O_5738_MONOMER, SPUL_0613, SPUL_0614, SPUL_2804, SPUL_2805, MetaCyc_GH9O_705_MONOMER, MetaCyc_GH9O_706_MONOMER, MetaCyc_GH9O_3479_MONOMER, MetaCyc_GH9O_3480_MONOMER, SPUL_2434, MetaCyc_GH9O_3031_MONOMER, SPUL_2433, MetaCyc_GH9O_3030_MONOMER, SPUL_0523, MetaCyc_GH9O_607_MONOMER, SPUL_3409, MetaCyc_GH9O_5154_MONOMER, SPUL_0377, SPUL_1767, SPUL_3408, MetaCyc_GH9O_442_MONOMER, SPUL_0378, MetaCyc_GH9O_443_MONOMER, MetaCyc_GH9O_5155_MONOMER, SPUL_1036, MetaCyc_GH9O_2279_MONOMER, SPUL_0393, MetaCyc_GH9O_460_MONOMER, SPUL_3291, SPUL_3490, MetaCyc_GH9O_4878_MONOMER, SPUL_3432, SPUL_3433, SPUL_3822, SPUL_4167, SPUL_4425, SPUL_0251, SPUL_1002, SPUL_1760, SPUL_2314, SPUL_2479, SPUL_2718, SPUL_3671, SPUL_3729, SPUL_4453, SPUL_4547, SPUL_2474, MetaCyc_GH9O_3074_MONOMER, SPUL_4356, MetaCyc_GH9O_5488_MONOMER, SPUL_0556, SPUL_2466, SPUL_2926, SPUL_4549, MetaCyc_GH9O_3066_MONOMER, SPUL_2480, MetaCyc_GH9O_3082_MONOMER, SPUL_1278, MetaCyc_GH9O_1854_MONOMER, SPUL_4561, SPUL_0889, MetaCyc_GH9O_1094_MONOMER, SPUL_0460, MetaCyc_GH9O_532_MONOMER, MetaCyc_GH9O_5740_MONOMER, SPUL_2470, MetaCyc_GH9O_3070_MONOMER, SPUL_0151, MetaCyc_GH9O_175_MONOMER, SPUL_0369, MetaCyc_GH9O_432_MONOMER, SPUL_0370, SPUL_0444, MetaCyc_GH9O_433_MONOMER, MetaCyc_GH9O_515_MONOMER, MetaCyc_GH9O_1518_MONOMER, SPUL_0186, MetaCyc_GH9O_208_MONOMER, MetaCyc_GH9O_3278_MONOMER, SPUL_2656, SPUL_3823, MetaCyc_GH9O_4630_MONOMER, SPUL_2437, MetaCyc_GH9O_3034_MONOMER, SPUL_2444, MetaCyc_GH9O_3042_MONOMER, SPUL_1960, SPUL_3821, MetaCyc_GH9O_4632_MONOMER, SPUL_0375, SPUL_3512, MetaCyc_GH9O_4849_MONOMER, SPUL_2964, MetaCyc_GH9O_3668_MONOMER, SPUL_0093, MetaCyc_GH9O_112_MONOMER, SPUL_2933, SPUL_2934, MetaCyc_GH9O_3640_MONOMER, MetaCyc_GH9O_3641_MONOMER, SPUL_2932, SPUL_4396, MetaCyc_GH9O_3639_MONOMER, SPUL_0308, MetaCyc_GH9O_359_MONOMER, SPUL_2956, SPUL_3105, SPUL_4395, SPUL_0227, MetaCyc_GH9O_265_MONOMER, MetaCyc_GH9O_2479_MONOMER, MetaCyc_GH9O_865_MONOMER, MetaCyc_GH9O_4813_MONOMER, MetaCyc_GH9O_5479_MONOMER, SPUL_3196, SPUL_4087, MetaCyc_GH9O_3966_MONOMER, MetaCyc_GH9O_4336_MONOMER, SPUL_2427, SPUL_4441, MetaCyc_GH9O_3025_MONOMER, MetaCyc_GH9O_5610_MONOMER, SPUL_2426, MetaCyc_GH9O_3024_MONOMER, SPUL_2425, MetaCyc_GH9O_3023_MONOMER, MetaCyc_GH9O_3964_MONOMER, MetaCyc_GH9O_4108_MONOMER, MetaCyc_GH9O_5484_MONOMER, MetaCyc_GH9O_5223_MONOMER, MetaCyc_GH9O_3029_MONOMER

Subsystem: Purine metabolism